Nitrogen metabolism in Yersinia pseudotuberculosis serotype O:3 (strain YPIII)
Subsystem of Path2Models BMID000000140208, a genome-scale metabolic model of Yersinia pseudotuberculosis serotype O:3 (strain YPIII). It holds 16 reactions and 15 genes.
The model assigns no subsystems; reactions are grouped by the KEGG pathway of their KEGG reaction, so a group may be only a fragment of its pathway. Arrows are two-way because the pipeline did not curate directions.

- H(+) + L-glutamine zwitterion + ADP + phosphate ⇌ NH4(+) + ATP + L-glutamate in the intracellular. L-Glutamate:ammonia ligase (ADP-forming) (EC 6.3.1.2), encoded by YPK_4189 or YPK_0823 or YPK_2254.
- H(+) + 2-oxoglutarate + L-glutamine zwitterion + NADPH ⇌ NADP(+) + 2 L-glutamate in the intracellular. L-Glutamate:NADP+ oxidoreductase (transaminating) (EC 1.4.1.13), encoded by YPK_0529 or YPK_0530 or YPK_0119 or YPK_2650 or YPK_3001.
- H(+) + NADH(2-) + 2-oxoglutarate + L-glutamine zwitterion ⇌ NAD(+) + 2 L-glutamate in the intracellular. L-glutamate:NAD+ oxidoreductase (transaminating) (EC 1.4.1.14), encoded by YPK_0529 or YPK_0530 or YPK_0119 or YPK_2650 or YPK_3001.
- H2O + NADP(+) + L-glutamate ⇌ H(+) + NH4(+) + 2-oxoglutarate + NADPH in the intracellular. L-Glutamate:NADP+ oxidoreductase (deaminating) (EC 1.4.1.13, 1.4.1.2, 1.4.1.3, 1.4.1.4), encoded by YPK_0119 or YPK_0529 or YPK_0530 or YPK_2650.
- H2O + NAD(+) + L-glutamate ⇌ H(+) + NADH(2-) + NH4(+) + 2-oxoglutarate in the intracellular. L-glutamate:NAD+ oxidoreductase (deaminating) (EC 1.4.1.2, 1.4.1.3, 1.4.1.4), encoded by YPK_0119 or YPK_0529 or YPK_0530 or YPK_2650.
- 5 H(+) + 3 NADH(2-) + nitrite ⇌ NH4(+) + 2 H2O + 3 NAD(+) in the intracellular. NIRBD-RXN.c (EC 1.6.6.-, 1.7.1.4), encoded by YPK_0234 or YPK_0235.
- H(+) + NADH(2-) + nitrate ⇌ nitrite + H2O + NAD(+) in the intracellular. nitrite:NAD+ oxidoreductase (EC 1.17.3.2, 1.7.1.1, 1.7.1.2), encoded by YPK_1387 or YPK_1388.
- nitrite + H2O + an oxidized electron acceptor ⇌ nitrate + AH2 in the intracellular. nitrite:acceptor oxidoreductase (EC 1.7.99.4), encoded by YPK_1387 or YPK_1388.
- nitrite + 2 oxidized ferredoxin + H2O ⇌ 2 reduced ferredoxin + nitrate in the intracellular. nitrite:ferredoxin oxidoreductase (EC 1.7.7.2), encoded by YPK_1387 or YPK_1388.
- 8 H(+) + 8 reduced ferredoxin + 16 H2O + 16 ATP + dinitrogen ⇌ 2 NH4(+) + 8 oxidized ferredoxin + 16 ADP + 16 phosphate + H2 in the intracellular. reduced ferredoxin:dinitrogen oxidoreductase (ATP-hydrolysing) (EC 1.18.6.1), encoded by YPK_2990.
- 7 H(+) + nitrite + 6 reduced ferredoxin ⇌ NH4(+) + 6 oxidized ferredoxin + 2 H2O in the intracellular. Ammonia:ferredoxin oxidoreductase (EC 1.7.7.1), encoded by YPK_0234 or YPK_0235.
- 5 H(+) + nitrite + 3 NADPH ⇌ NH4(+) + 2 H2O + 3 NADP(+) in the intracellular. Nitrite reductase (NAD(P)H) (EC 1.7.1.4), encoded by YPK_0234 or YPK_0235.
- H(+) + nitrate + NADPH ⇌ nitrite + H2O + NADP(+) in the intracellular. nitrite:NADP+ oxidoreductase (EC 1.7.1.1, 1.7.1.2, 1.7.1.3), encoded by YPK_1387 or YPK_1388.
- 6 H(+) + nitrite + 6 ferrocytochrome c ⇌ NH4(+) + 2 H2O + 6 ferricytochrome c in the intracellular. ammonia:ferricytochrome-c oxidoreductase (EC 1.7.2.2), encoded by YPK_0234 or YPK_0235.
- H2O + ATP + 6 a reduced flavodoxin + dinitrogen ⇌ 2 NH4(+) + 6 an oxidized flavodoxin + ADP + phosphate in the intracellular. Reduced flavodoxin:dinitrogen oxidoreductase (ATP-hydrolysing) (EC 1.19.6.1), encoded by YPK_2990.
- H(+) + bicarbonate ⇌ CO(2) + H2O in the intracellular. carbonate hydro-lyase (carbon-dioxide-forming) (EC 1.6.5.4, 4.2.1.1), encoded by YPK_1001 or YPK_3478.

Genes: YPK_0529, YPK_0530, YPK_0119, YPK_2650, YPK_3001, YPK_4189, YPK_0823, YPK_2254, YPK_1387, YPK_1388, YPK_0234, YPK_0235, YPK_1001, YPK_3478, YPK_2990